Pathway: Biosynthesis of cofactors - Candidatus Methanoplasma termitum
KEGG pathway mear01240
Organism: Candidatus Methanoplasma termitum (Prokaryotes > Archaea > Thermoplasmatota > Methanoplasma)
Derived from the reference map by orthology, which does not show that the pathway is active here.
Class: Pathway map

Thiamine biosynthesis, prokaryotes, AIR (+ DXP/tyrosine) => TMP/TPP (module M00127, complete in this genome)
1. Sulfur-carrier protein => Adenylyl-[sulfur-carrier protein]. Sulfur-carrier protein + ATP <=> Adenylyl-[sulfur-carrier protein] + Diphosphate (R07459, EC 2.7.7.73). Catalysed by sulfur carrier protein ThiS adenylyltransferase: Mpt1_c03090.
2. Adenylyl-[sulfur-carrier protein] => Thiocarboxy-[sulfur-carrier protein]. [Enzyme]-S-sulfanylcysteine + Adenylyl-[sulfur-carrier protein] + Reduced acceptor <=> AMP + Thiocarboxy-[sulfur-carrier protein] + [Enzyme]-cysteine + Acceptor (R07461, EC 2.8.1.4). Catalysed by tRNA uracil 4-sulfurtransferase: Mpt1_c01180, thiI (Mpt1_c13040).
3. New starting compound: L-Tyrosine => Iminoglycine. L-Tyrosine + S-Adenosyl-L-methionine + Reduced acceptor <=> Iminoglycine + 4-Cresol + 5'-Deoxyadenosine + L-Methionine + Acceptor (R10246, EC 4.1.99.19). Catalysed by 2-iminoacetate synthase: pylB1 (Mpt1_c03070).
4. 1-Deoxy-D-xylulose 5-phosphate + Iminoglycine + Thiocarboxy-[sulfur-carrier protein] => 2-[(2R,5Z)-2-Carboxy-4-methylthiazol-5(2H)-ylidene]ethyl phosphate. 1-Deoxy-D-xylulose 5-phosphate + Iminoglycine + Thiocarboxy-[sulfur-carrier protein] <=> 2-[(2R,5Z)-2-Carboxy-4-methylthiazol-5(2H)-ylidene]ethyl phosphate + Sulfur-carrier protein + 2 H2O (R10247, EC 2.8.1.10). Catalysed by thiazole synthase: thiG (Mpt1_c03080).
5. 2-[(2R,5Z)-2-Carboxy-4-methylthiazol-5(2H)-ylidene]ethyl phosphate <=> 2-(2-Carboxy-4-methylthiazol-5-yl)ethyl phosphate (R09977, EC 5.3.99.10). Catalysed by thiazole tautomerase (transcriptional regulator TenI): thiE1 (Mpt1_c00770), thiE2 (Mpt1_c03060).
6. New starting compound: Aminoimidazole ribotide => 4-Amino-2-methyl-5-(phosphooxymethyl)pyrimidine. Aminoimidazole ribotide + S-Adenosyl-L-methionine <=> 4-Amino-2-methyl-5-(phosphooxymethyl)pyrimidine + 5'-Deoxyadenosine + L-Methionine + Formate + CO (R03472, EC 4.1.99.17). Catalysed by phosphomethylpyrimidine synthase: thiC (Mpt1_c14210).
7. 4-Amino-2-methyl-5-(phosphooxymethyl)pyrimidine => 4-Amino-5-hydroxymethyl-2-methylpyrimidine diphosphate. ATP + 4-Amino-2-methyl-5-(phosphooxymethyl)pyrimidine <=> ADP + 4-Amino-5-hydroxymethyl-2-methylpyrimidine diphosphate (R04509, EC 2.7.4.7). Catalysed by hydroxymethylpyrimidine kinase / phosphomethylpyrimidine kinase / thiamine-phosphate diphosphorylase: thiDN (Mpt1_c03150).
8. 4-Amino-5-hydroxymethyl-2-methylpyrimidine diphosphate + 2-(2-Carboxy-4-methylthiazol-5-yl)ethyl phosphate => Thiamin monophosphate. 4-Amino-5-hydroxymethyl-2-methylpyrimidine diphosphate + 2-(2-Carboxy-4-methylthiazol-5-yl)ethyl phosphate <=> Thiamin monophosphate + Diphosphate + CO2 (R10712, EC 2.5.1.3). Catalysed by thiamine-phosphate pyrophosphorylase: thiE3 (Mpt1_c03110); hydroxymethylpyrimidine kinase / phosphomethylpyrimidine kinase / thiamine-phosphate diphosphorylase: thiDN.
9. Thiamin monophosphate => Thiamin diphosphate. ATP + Thiamin monophosphate <=> ADP + Thiamin diphosphate (R00617, EC 2.7.4.16). Catalysed by thiamine-monophosphate kinase: thiL2 (Mpt1_c00780).

De novo pyrimidine biosynthesis, glutamine (+ PRPP) => UMP (module M00051, complete in this genome)
1. L-Glutamine => Carbamoyl phosphate. 2 ATP + L-Glutamine + HCO3- + H2O <=> 2 ADP + Orthophosphate + L-Glutamate + Carbamoyl phosphate (R00575, EC 6.3.5.5). Catalysed by carbamoyl-phosphate synthase large subunit: pycA (Mpt1_c02580); carbamoyl-phosphate synthase small subunit: trpG2 (Mpt1_c02570).
2. Carbamoyl phosphate => N-Carbamoyl-L-aspartate. Carbamoyl phosphate + L-Aspartate <=> Orthophosphate + N-Carbamoyl-L-aspartate (R01397, EC 2.1.3.2). Catalysed by aspartate carbamoyltransferase catalytic subunit: pyrB (Mpt1_c07580); aspartate carbamoyltransferase regulatory subunit: pyrI (Mpt1_c07590).
3. N-Carbamoyl-L-aspartate => (S)-Dihydroorotate. (S)-Dihydroorotate + H2O <=> N-Carbamoyl-L-aspartate (R01993, EC 3.5.2.3). Catalysed by dihydroorotase: pyrC (Mpt1_c08340).
4. (S)-Dihydroorotate => Orotate. (S)-Dihydroorotate + NAD+ <=> Orotate + H+ + NADH (R01869, EC 1.3.1.14). Catalysed by dihydroorotate dehydrogenase electron transfer subunit: hydG (Mpt1_c05900); dihydroorotate dehydrogenase (NAD+) catalytic subunit: pyrD (Mpt1_c05890).
5. Orotate + 5-Phospho-alpha-D-ribose 1-diphosphate => Orotidine 5'-phosphate. Orotidine 5'-phosphate + Diphosphate <=> Orotate + 5-Phospho-alpha-D-ribose 1-diphosphate (R01870, EC 2.4.2.10). Catalysed by orotate phosphoribosyltransferase: pyrE (Mpt1_c12480).
6. Orotidine 5'-phosphate => UMP. Orotidine 5'-phosphate <=> UMP + CO2 (R00965, EC 4.1.1.23). Catalysed by orotidine-5'-phosphate decarboxylase: pyrF (Mpt1_c13790).

Adenine ribonucleotide biosynthesis, IMP => ADP,ATP (module M00049, complete in this genome)
1. IMP => N6-(1,2-Dicarboxyethyl)-AMP. GTP + IMP + L-Aspartate <=> GDP + Orthophosphate + N6-(1,2-Dicarboxyethyl)-AMP (R01135, EC 6.3.4.4). Catalysed by adenylosuccinate synthase: purA (Mpt1_c06950).
2. N6-(1,2-Dicarboxyethyl)-AMP => AMP. N6-(1,2-Dicarboxyethyl)-AMP <=> Fumarate + AMP (R01083, EC 4.3.2.2). Catalysed by adenylosuccinate lyase: fumC2 (Mpt1_c04990).
3. AMP => ADP. ATP + AMP <=> 2 ADP (R00127, EC 2.7.4.3). Catalysed by adenylate kinase: adk (Mpt1_c09070); adenylate kinase: coaE (Mpt1_c11860).
4. ADP => ATP. ATP + NDP <=> ADP + Nucleoside triphosphate (R00331, EC 2.7.4.6). Catalysed by nucleoside-diphosphate kinase: ndk (Mpt1_c11420).

C1-unit interconversion, prokaryotes (module M00140, complete in this genome)
1. Tetrahydrofolate => 5,10-Methylenetetrahydrofolate. 5,10-Methylenetetrahydrofolate + Glycine + H2O <=> Tetrahydrofolate + L-Serine (R00945, EC 2.1.2.1). Catalysed by glycine hydroxymethyltransferase: glyA (Mpt1_c07180).
2. 5,10-Methylenetetrahydrofolate <=> 5,10-Methenyltetrahydrofolate. 5,10-Methylenetetrahydrofolate + NADP+ <=> 5,10-Methenyltetrahydrofolate + NADPH (R01220, EC 1.5.1.5). Catalysed by methylenetetrahydrofolate dehydrogenase (NADP+) / methenyltetrahydrofolate cyclohydrolase: folD (Mpt1_c12720).
3. 5,10-Methenyltetrahydrofolate <=> 10-Formyltetrahydrofolate. 5,10-Methenyltetrahydrofolate + H2O <=> 10-Formyltetrahydrofolate + H+ (R01655, EC 3.5.4.9). Catalysed by methylenetetrahydrofolate dehydrogenase (NADP+) / methenyltetrahydrofolate cyclohydrolase: folD.
4. 10-Formyltetrahydrofolate => Tetrahydrofolate. Tetrahydrofolate + Formate + ATP <=> ADP + Orthophosphate + 10-Formyltetrahydrofolate (R00943, EC 6.3.4.3). Catalysed by formate--tetrahydrofolate ligase: fhs (Mpt1_c06480).

Cobalamin biosynthesis, anaerobic, uroporphyrinogen III => sirohydrochlorin => cobyrinate a,c-diamide (module M00924, partly present)
1. Uroporphyrinogen III => Precorrin 2. 2 S-Adenosyl-L-methionine + Uroporphyrinogen III <=> 2 S-Adenosyl-L-homocysteine + Precorrin 2 (R03194, EC 2.1.1.107). Catalysed by uroporphyrin-III C-methyltransferase: Mpt1_c07030.
2. Precorrin 2 => Sirohydrochlorin. Precorrin 2 + NAD+ <=> Sirohydrochlorin + NADH + H+ (R03947, EC 1.3.1.76). Catalysed by precorrin-2 dehydrogenase: Mpt1_c07080.
3. Sirohydrochlorin => Cobalt-sirohydrochlorin. Sirohydrochlorin + Cobalt ion <=> Cobalt-sirohydrochlorin + 2 H+ (R05807, EC 4.99.1.3). Catalysed by sirohydrochlorin cobalto/nickelchelatase: cbiX1 (Mpt1_c07010), cbiX2 (Mpt1_c08040).
4. Cobalt-sirohydrochlorin => Cobalt-factor III. Cobalt-sirohydrochlorin + S-Adenosyl-L-methionine <=> Cobalt-factor III + S-Adenosyl-L-homocysteine (R05808, EC 2.1.1.151). Catalysed by precorrin-2/cobalt-factor-2 C20-methyltransferase: Mpt1_c07140.
5. Cobalt-factor III => Cobalt-precorrin 4. S-Adenosyl-L-methionine + Cobalt-factor III + Reduced acceptor <=> S-Adenosyl-L-homocysteine + Cobalt-precorrin 4 + Acceptor (R11580, EC 2.1.1.272). Catalysed by precorrin-3B C17-methyltransferase / cobalt-factor III methyltransferase: Mpt1_c07120.
6. Cobalt-precorrin 4 => Cobalt-precorrin 5A. Cobalt-precorrin 4 + S-Adenosyl-L-methionine <=> Cobalt-precorrin 5A + S-Adenosyl-L-homocysteine (R05810, EC 2.1.1.271). Catalysed by precorrin-4/cobalt-precorrin-4 C11-methyltransferase: Mpt1_c07130.
7. Cobalt-precorrin 5A => Cobalt-precorrin 5B. Cobalt-precorrin 5A + H2O <=> Cobalt-precorrin 5B + Acetaldehyde (R07772, EC 3.7.1.12). Catalysed by cobalt-precorrin 5A hydrolase: Mpt1_c07160.
8. Cobalt-precorrin 5B => Cobalt-precorrin 6. Cobalt-precorrin 5B + S-Adenosyl-L-methionine <=> Cobalt-precorrin 6 + S-Adenosyl-L-homocysteine (R07773, EC 2.1.1.195). Catalysed by cobalt-precorrin-5B (C1)-methyltransferase: cbiD (Mpt1_c07150).
9. Cobalt-precorrin 6 => Cobalt-dihydro-precorrin 6. Reaction R05812. No gene is listed for this step.
10. Cobalt-dihydro-precorrin 6 => Cobalt-precorrin 7. Cobalt-dihydro-precorrin 6 + S-Adenosyl-L-methionine <=> Cobalt-precorrin 7 + S-Adenosyl-L-homocysteine + CO2 (R07774, EC 2.1.1.196). Catalysed by precorrin-6B C5,15-methyltransferase / cobalt-precorrin-6B C5,C15-methyltransferase: cbiT (Mpt1_c07170).
11. Cobalt-precorrin 7 => Cobalt-precorrin 8. Cobalt-precorrin 7 + S-Adenosyl-L-methionine <=> Cobalt-precorrin 8 + S-Adenosyl-L-homocysteine (R07775, EC 2.1.1.289). Catalysed by precorrin-6B C5,15-methyltransferase / cobalt-precorrin-6B C5,C15-methyltransferase: cbiT.
12. Cobalt-precorrin 8 <=> Cobyrinate (R05814, EC 5.4.99.60). Catalysed by precorrin-8X/cobalt-precorrin-8 methylmutase: Mpt1_c07110.
13. Cobyrinate => Cob(II)yrinate a,c diamide. Cobyrinate + 2 L-Glutamine + 2 ATP + 2 H2O <=> Cob(II)yrinate a,c diamide + 2 L-Glutamate + 2 ADP + 2 Orthophosphate (R05815, EC 6.3.5.11). Catalysed by cobyrinic acid a,c-diamide synthase: cobB2 (Mpt1_c05110), cobB3 (Mpt1_c08010).

Heme biosynthesis, plants and bacteria, glutamate => heme (module M00121, partly present)
1. L-Glutamate => L-Glutamyl-tRNA(Glu). tRNA(Glu) + L-Glutamate + ATP <=> L-Glutamyl-tRNA(Glu) + Diphosphate + AMP (R05578, EC 6.1.1.17). Catalysed by glutamyl-tRNA synthetase: gltX (Mpt1_c06970).
2. L-Glutamyl-tRNA(Glu) => (S)-4-Amino-5-oxopentanoate. L-Glutamyl-tRNA(Glu) + NADPH + H+ <=> (S)-4-Amino-5-oxopentanoate + tRNA(Glu) + NADP+ (R04109, EC 1.2.1.70). Catalysed by glutamyl-tRNA reductase: hemA (Mpt1_c07070).
3. (S)-4-Amino-5-oxopentanoate => 5-Aminolevulinate. 5-Aminolevulinate <=> (S)-4-Amino-5-oxopentanoate (R02272, EC 5.4.3.8). Catalysed by glutamate-1-semialdehyde 2,1-aminomutase: hemL2 (Mpt1_c07050).
4. 5-Aminolevulinate => Porphobilinogen. 2 5-Aminolevulinate <=> Porphobilinogen + 2 H2O (R00036, EC 4.2.1.24). Catalysed by porphobilinogen synthase: Mpt1_c07060.
5. Porphobilinogen => Hydroxymethylbilane. Reaction R00084. No gene is listed for this step.
6. Hydroxymethylbilane => Uroporphyrinogen III. Hydroxymethylbilane <=> Uroporphyrinogen III + H2O (R03165, EC 4.2.1.75). Catalysed by uroporphyrinogen-III synthase: Mpt1_c07020.
7. Uroporphyrinogen III => Coproporphyrinogen III. Uroporphyrinogen III <=> Coproporphyrinogen III + 4 CO2 (R03197, EC 4.1.1.37). Catalysed by uroporphyrinogen decarboxylase: Mpt1_c03660, Mpt1_c08950.
8. Coproporphyrinogen III => Protoporphyrinogen IX. Reaction R03220 or R06895. No gene is listed for this step.
9. Protoporphyrinogen IX => Protoporphyrin. Protoporphyrinogen IX + 3 Quinone <=> Protoporphyrin + 3 Hydroquinone (R09489, EC 1.3.5.3). Catalysed by menaquinone-dependent protoporphyrinogen oxidase: Mpt1_c08120.
10. Protoporphyrin => Heme. Reaction R00310. No gene is listed for this step.

Cobalamin biosynthesis, aerobic, uroporphyrinogen III => precorrin 2 => cobyrinate a,c-diamide (module M00925, partly present)
1. Uroporphyrinogen III => Precorrin 2. Reaction R03194 (Mpt1_c07030), as in step 1 of module M00924.
2. Precorrin 2 => Precorrin 3A. S-Adenosyl-L-methionine + Precorrin 2 <=> S-Adenosyl-L-homocysteine + Precorrin 3A + H+ (R03948, EC 2.1.1.130). Catalysed by precorrin-2/cobalt-factor-2 C20-methyltransferase: Mpt1_c07140.
3. Precorrin 3A => Precorrin 3B. Reaction R05217. No gene is listed for this step.
4. Precorrin 3B => Precorrin 4. S-Adenosyl-L-methionine + Precorrin 3B <=> S-Adenosyl-L-homocysteine + Precorrin 4 (R05180, EC 2.1.1.131). Catalysed by precorrin-3B C17-methyltransferase / cobalt-factor III methyltransferase: Mpt1_c07120.
5. Precorrin 4 => Precorrin 5. S-Adenosyl-L-methionine + Precorrin 4 <=> S-Adenosyl-L-homocysteine + Precorrin 5 (R05181, EC 2.1.1.133). Catalysed by precorrin-4/cobalt-precorrin-4 C11-methyltransferase: Mpt1_c07130.
6. Precorrin 5 => Precorrin 6X. Reaction R05219. No gene is listed for this step.
7. Precorrin 6X => Precorrin 6Y. Reaction R05150. No gene is listed for this step.
8. Precorrin 6Y => Precorrin 8X. 2 S-Adenosyl-L-methionine + Precorrin 6Y <=> 2 S-Adenosyl-L-homocysteine + Precorrin 8X + CO2 (R05149, EC 2.1.1.132). Catalysed by precorrin-6B C5,15-methyltransferase / cobalt-precorrin-6B C5,C15-methyltransferase: cbiT.
9. Precorrin 8X <=> Hydrogenobyrinate (R05177, EC 5.4.99.61). Catalysed by precorrin-8X/cobalt-precorrin-8 methylmutase: Mpt1_c07110.
10. Hydrogenobyrinate => Hydrogenobyrinate a,c diamide. Hydrogenobyrinate + 2 L-Glutamine + 2 ATP + 2 H2O <=> Hydrogenobyrinate a,c diamide + 2 Orthophosphate + 2 L-Glutamate + 2 ADP (R05224, EC 6.3.5.9). Catalysed by cobyrinic acid a,c-diamide synthase: cobB2, cobB3.
11. Hydrogenobyrinate a,c diamide => Cob(II)yrinate a,c diamide. Reaction R05227. No gene is listed for this step.

NAD biosynthesis, aspartate => quinolinate => NAD (module M00115, partly present)
1. L-Aspartate => Iminoaspartate. L-Aspartate + NAD+ <=> Iminoaspartate + NADH + H+ (R07410, EC 1.4.1.21). Catalysed by aspartate dehydrogenase: nadX (Mpt1_c00970). Alternatively: L-Aspartate + NADP+ <=> Iminoaspartate + NADPH + H+ (R07407, EC 1.4.1.21). Catalysed by aspartate dehydrogenase: nadX.
2. Iminoaspartate => Quinolinate. Quinolinate + 2 H2O + Orthophosphate <=> Iminoaspartate + Glycerone phosphate (R04292, EC 2.5.1.72). Catalysed by quinolinate synthase: nadA (Mpt1_c06910).
3. Quinolinate => Nicotinate D-ribonucleotide. Nicotinate D-ribonucleotide + Diphosphate + CO2 <=> Quinolinate + 5-Phospho-alpha-D-ribose 1-diphosphate (R03348, EC 2.4.2.19). Catalysed by nicotinate-nucleotide pyrophosphorylase (carboxylating): Mpt1_c12890.
4. Nicotinate D-ribonucleotide => Deamino-NAD+. Reaction R03005. No gene is listed for this step.
5. Deamino-NAD+ => NAD+. ATP + Deamino-NAD+ + Ammonia <=> AMP + Diphosphate + NAD+ (R00189, EC 6.3.1.5). Catalysed by NAD+ synthase: nadE (Mpt1_c07990).

Cobalamin biosynthesis, cobyrinate a,c-diamide => cobalamin (module M00122, partly present)
1. Cob(II)yrinate a,c diamide => Adenosyl cobyrinate a,c diamide. 2 ATP + 2 Cob(II)yrinate a,c diamide + [Reduced NADPH---hemoprotein reductase] <=> 2 Triphosphate + 2 Adenosyl cobyrinate a,c diamide + [Oxidized NADPH---hemoprotein reductase] (R12184, EC 2.5.1.17). Catalysed by cob(I)alamin adenosyltransferase: Mpt1_c03460.
2. Adenosyl cobyrinate a,c diamide => Adenosyl cobyrinate hexaamide. Adenosyl cobyrinate a,c diamide + 4 L-Glutamine + 4 ATP + 4 H2O <=> Adenosyl cobyrinate hexaamide + 4 L-Glutamate + 4 Orthophosphate + 4 ADP (R05225, EC 6.3.5.10). Catalysed by adenosylcobyric acid synthase: cobQ1 (Mpt1_c06670), cobQ2 (Mpt1_c06680).
3. Adenosyl cobyrinate hexaamide => Adenosyl cobinamide. ATP + Adenosyl cobyrinate hexaamide + (R)-1-Aminopropan-2-ol <=> ADP + Orthophosphate + Adenosyl cobinamide (R07302, EC 6.3.1.10). Catalysed by adenosylcobinamide-phosphate synthase: cbiB (Mpt1_c02260).
4. Adenosyl cobinamide => Adenosyl cobinamide phosphate. Reaction R05221 or R06558. No gene is listed for this step.
  Alternative to steps 3-4: Adenosyl cobyrinate hexaamide => Adenosyl cobinamide phosphate. Adenosyl cobyrinate hexaamide + D-1-Aminopropan-2-ol O-phosphate + ATP <=> Adenosyl cobinamide phosphate + ADP + Orthophosphate (R06529, EC 6.3.1.10). Catalysed by adenosylcobinamide-phosphate synthase: cbiB.
5. Adenosyl cobinamide phosphate => Adenosine-GDP-cobinamide. Reaction R05222. No gene is listed for this step.
6. New starting compound: Dimethylbenzimidazole => N1-(5-Phospho-alpha-D-ribosyl)-5,6-dimethylbenzimidazole. Reaction R04148. No gene is listed for this step.
7. N1-(5-Phospho-alpha-D-ribosyl)-5,6-dimethylbenzimidazole => alpha-Ribazole. Reaction R04594. No gene is listed for this step.
8. Adenosine-GDP-cobinamide + alpha-Ribazole => Cobamide coenzyme. Cobamide coenzyme + GMP <=> Adenosine-GDP-cobinamide + alpha-Ribazole (R05223, EC 2.7.8.26). Catalysed by adenosylcobinamide-GDP ribazoletransferase: cobS (Mpt1_c02280).

Riboflavin biosynthesis, fungi, GTP => riboflavin/FMN/FAD (module M00911, partly present)
1. GTP => 2,5-Diamino-6-(5-phospho-D-ribosylamino)pyrimidin-4(3H)-one. Reaction R00425. No gene is listed for this step.
2. 2,5-Diamino-6-(5-phospho-D-ribosylamino)pyrimidin-4(3H)-one => 2,5-Diamino-6-(5-phospho-D-ribitylamino)pyrimidin-4(3H)-one. 2,5-Diamino-6-(5-phospho-D-ribosylamino)pyrimidin-4(3H)-one + NADH + H+ <=> 2,5-Diamino-6-(5-phospho-D-ribitylamino)pyrimidin-4(3H)-one + NAD+ (R09375, EC 1.1.1.302). Catalysed by 2,5-diamino-6-(ribosylamino)-4(3H)-pyrimidinone 5'-phosphate reductase: arfC (Mpt1_c11210). Alternatively: 2,5-Diamino-6-(5-phospho-D-ribosylamino)pyrimidin-4(3H)-one + NADPH + H+ <=> 2,5-Diamino-6-(5-phospho-D-ribitylamino)pyrimidin-4(3H)-one + NADP+ (R09376, EC 1.1.1.302). Catalysed by 2,5-diamino-6-(ribosylamino)-4(3H)-pyrimidinone 5'-phosphate reductase: arfC.
3. 2,5-Diamino-6-(5-phospho-D-ribitylamino)pyrimidin-4(3H)-one => 5-Amino-6-(5'-phospho-D-ribitylamino)uracil. Reaction R09377. No gene is listed for this step.
4. 5-Amino-6-(5'-phospho-D-ribitylamino)uracil => 5-Amino-6-(1-D-ribitylamino)uracil. Reaction R07280. No gene is listed for this step.
5. New starting compound: D-Ribulose 5-phosphate => L-3,4-Dihydroxybutan-2-one 4-phosphate. D-Ribulose 5-phosphate <=> L-3,4-Dihydroxybutan-2-one 4-phosphate + Formate (R07281, EC 4.1.99.12). Catalysed by 3,4-dihydroxy 2-butanone 4-phosphate synthase: ribB (Mpt1_c07200).
6. 5-Amino-6-(1-D-ribitylamino)uracil + L-3,4-Dihydroxybutan-2-one 4-phosphate => 6,7-Dimethyl-8-(D-ribityl)lumazine. 5-Amino-6-(1-D-ribitylamino)uracil + L-3,4-Dihydroxybutan-2-one 4-phosphate <=> 6,7-Dimethyl-8-(D-ribityl)lumazine + 2 H2O + Orthophosphate (R04457, EC 2.5.1.78). Catalysed by 6,7-dimethyl-8-ribityllumazine synthase: ribH (Mpt1_c07230).
7. 6,7-Dimethyl-8-(D-ribityl)lumazine => Riboflavin. 2 6,7-Dimethyl-8-(D-ribityl)lumazine <=> Riboflavin + 5-Amino-6-(1-D-ribitylamino)uracil (R00066, EC 2.5.1.9). Catalysed by riboflavin synthase: ribC (Mpt1_c07220).
8. Riboflavin => FMN. Reaction R00549. No gene is listed for this step.
9. FMN => FAD. Reaction R00161. No gene is listed for this step.

Coenzyme A biosynthesis, archaea, 2-oxoisovalerate => 4-phosphopantoate => CoA (module M00914, partly present)
1. 3-Methyl-2-oxobutanoic acid => 2-Dehydropantoate. Reaction R01226. No gene is listed for this step.
2. 2-Dehydropantoate => (R)-Pantoate. Reaction R02472. No gene is listed for this step.
3. (R)-Pantoate => (R)-4-Phosphopantoate. ATP + (R)-Pantoate <=> ADP + (R)-4-Phosphopantoate (R09378, EC 2.7.1.169). Catalysed by pantoate kinase: Mpt1_c13360.
4. (R)-4-Phosphopantoate => D-4'-Phosphopantothenate. ATP + (R)-4-Phosphopantoate + beta-Alanine <=> AMP + Diphosphate + D-4'-Phosphopantothenate (R09379, EC 6.3.2.36). Catalysed by 4-phosphopantoate---beta-alanine ligase: Mpt1_c11920.
5. D-4'-Phosphopantothenate => (R)-4'-Phosphopantothenoyl-L-cysteine. CTP + D-4'-Phosphopantothenate + L-Cysteine <=> CMP + Diphosphate + (R)-4'-Phosphopantothenoyl-L-cysteine (R04231, EC 6.3.2.5). Catalysed by phosphopantothenoylcysteine decarboxylase / phosphopantothenate---cysteine ligase: Mpt1_c13370.
6. (R)-4'-Phosphopantothenoyl-L-cysteine => Pantetheine 4'-phosphate. (R)-4'-Phosphopantothenoyl-L-cysteine <=> Pantetheine 4'-phosphate + CO2 (R03269, EC 4.1.1.36). Catalysed by phosphopantothenoylcysteine decarboxylase / phosphopantothenate---cysteine ligase: Mpt1_c13370.
7. Pantetheine 4'-phosphate => Dephospho-CoA. ATP + Pantetheine 4'-phosphate <=> Diphosphate + Dephospho-CoA (R03035, EC 2.7.7.3). Catalysed by pantetheine-phosphate adenylyltransferase: coaD (Mpt1_c04930).
8. Dephospho-CoA => CoA. GTP + Dephospho-CoA <=> GDP + CoA (R12608, EC 2.7.1.237). Catalysed by GTP-dependent dephospho-CoA kinase: Mpt1_c03740.

Pyrimidine ribonucleotide biosynthesis, UMP => UDP/UTP,CDP/CTP (module M00052, partly present)
1. UMP <=> UDP. ATP + UMP <=> ADP + UDP (R00158, EC 2.7.4.22). Catalysed by uridylate kinase: pyrH (Mpt1_c09230).
2. UDP <=> UTP. ATP + UDP <=> ADP + UTP (R00156, EC 2.7.4.6). Catalysed by nucleoside-diphosphate kinase: ndk.
3. UTP => CTP. Reaction R00571 or R00573. No gene is listed for this step.
4. CTP <=> CDP. ATP + CDP <=> ADP + CTP (R00570, EC 2.7.4.6). Catalysed by nucleoside-diphosphate kinase: ndk.

Coenzyme F430 biosynthesis, sirohydrochlorin => coenzyme F430 (module M00836, partly present)
1. Sirohydrochlorin => Nickel-sirohydrochlorin. Sirohydrochlorin + Nickel(2+) <=> Nickel-sirohydrochlorin + 2 H+ (R11626, EC 4.99.1.11). Catalysed by sirohydrochlorin cobalto/nickelchelatase: cbiX1, cbiX2.
2. Nickel-sirohydrochlorin => Nickel-sirohydrochlorin a,c-diamide. Reaction R11627. No gene is listed for this step.
3. Nickel-sirohydrochlorin a,c-diamide => 15,17(3)-Seco-F430-17(3)-acid. ATP + Nickel-sirohydrochlorin a,c-diamide + 3 Reduced acceptor + H2O <=> ADP + Orthophosphate + 15,17(3)-Seco-F430-17(3)-acid + 3 Acceptor (R11628, EC 6.3.3.7). Catalysed by Ni-sirohydrochlorin a,c-diamide reductive cyclase subunit CfbD: bchB2 (Mpt1_c08020).
4. 15,17(3)-Seco-F430-17(3)-acid => Coenzyme F430. 15,17(3)-Seco-F430-17(3)-acid + ATP <=> Coenzyme F430 + ADP + Orthophosphate (R11629, EC 6.4.1.9). Catalysed by coenzyme F430 synthetase: Mpt1_c08030.

Further reactions
  1,4-Dihydroxy-2-naphthoate + all-trans-Polyprenyl diphosphate => Demethylmenaquinol. all-trans-Polyprenyl diphosphate + 1,4-Dihydroxy-2-naphthoate <=> Demethylmenaquinol + Diphosphate + CO2 (R10757, EC 2.5.1.74). Catalysed by 1,4-dihydroxy-2-naphthoate polyprenyltransferase: Mpt1_c04120.
  Demethylmenaquinol => Menaquinol. Demethylmenaquinol + S-Adenosyl-L-methionine <=> Menaquinol + S-Adenosyl-L-homocysteine (R09736, EC 2.1.1.163). Catalysed by demethylmenaquinone methyltransferase / 2-methoxy-6-polyprenyl-1,4-benzoquinol methylase: arsM1 (Mpt1_c04130).
  4-Hydroxy-3-polyprenylbenzoate => 2-Polyprenylphenol. 2-Polyprenylphenol + CO2 <=> 4-Hydroxy-3-polyprenylbenzoate (R04985, EC 4.1.1.98). Catalysed by flavin prenyltransferase: Mpt1_c05290.
  2-Methoxy-6-all-trans-polyprenyl-1,4-benzoquinol => 5-Methoxy-2-methyl-3-(all-trans-polyprenyl)benzene-1,4-diol. S-Adenosyl-L-methionine + 2-Methoxy-6-all-trans-polyprenyl-1,4-benzoquinol <=> S-Adenosyl-L-homocysteine + 5-Methoxy-2-methyl-3-(all-trans-polyprenyl)benzene-1,4-diol (R09737, EC 2.1.1.201). Catalysed by demethylmenaquinone methyltransferase / 2-methoxy-6-polyprenyl-1,4-benzoquinol methylase: arsM1.
  D-Mannose 1-phosphate => GDP-mannose. GTP + D-Mannose 1-phosphate <=> Diphosphate + GDP-mannose (R00885, EC 2.7.7.13). Catalysed by mannose-1-phosphate guanylyltransferase: glmU (Mpt1_c11470).
  6-(Hydroxymethyl)-7,8-dihydropterin => Dihydropteroate. 6-(Hydroxymethyl)-7,8-dihydropterin + 4-Aminobenzoate <=> Dihydropteroate + H2O (R03066, EC 2.5.1.15). Catalysed by dihydropteroate synthase: Mpt1_c00320.
  6-Hydroxymethyl-7,8-dihydropterin diphosphate => Dihydropteroate. 6-Hydroxymethyl-7,8-dihydropterin diphosphate + 4-Aminobenzoate <=> Diphosphate + Dihydropteroate (R03067, EC 2.5.1.15). Catalysed by dihydropteroate synthase: Mpt1_c00320.
  Dihydropteroate => Dihydrofolate. ATP + Dihydropteroate + L-Glutamate <=> ADP + Orthophosphate + Dihydrofolate (R02237, EC 6.3.2.12, 6.3.2.17). Catalysed by dihydrofolate synthase / folylpolyglutamate synthase: murE (Mpt1_c04000).
  L-Valine <=> 3-Methyl-2-oxobutanoic acid. L-Valine + 2-Oxoglutarate <=> 3-Methyl-2-oxobutanoic acid + L-Glutamate (R01214, EC 2.6.1.42). Catalysed by branched-chain amino acid aminotransferase: Mpt1_c11520.
  L-Aspartate => beta-Alanine. L-Aspartate <=> beta-Alanine + CO2 (R00489, EC 4.1.1.11). Catalysed by aspartate 1-decarboxylase: panD (Mpt1_c07750).
  Phylloquinone => Phylloquinol. Phylloquinone + NADH + H+ <=> Phylloquinol + NAD+ (R03816, EC 1.6.5.2). Catalysed by NAD(P)H dehydrogenase (quinone): azoR (Mpt1_c14170).
  7,8-Dihydroneopterin 3'-triphosphate => 6-Pyruvoyltetrahydropterin. 7,8-Dihydroneopterin 3'-triphosphate <=> 6-Pyruvoyltetrahydropterin + Triphosphate (R04286, EC 4.2.3.12). Catalysed by 6-pyruvoyltetrahydropterin/6-carboxytetrahydropterin synthase: Mpt1_c01770.
  4-Methyl-5-(2-phosphooxyethyl)thiazole + 4-Amino-5-hydroxymethyl-2-methylpyrimidine diphosphate => Thiamin monophosphate. 4-Amino-5-hydroxymethyl-2-methylpyrimidine diphosphate + 4-Methyl-5-(2-phosphooxyethyl)thiazole <=> Diphosphate + Thiamin monophosphate (R03223, EC 2.5.1.3). Catalysed by thiamine-phosphate pyrophosphorylase: thiE3; hydroxymethylpyrimidine kinase / phosphomethylpyrimidine kinase / thiamine-phosphate diphosphorylase: thiDN.
  Menaquinone => Menaquinol. Menaquinone + H+ + NADH <=> Menaquinol + NAD+ (R02964, EC 1.6.5.2). Catalysed by NAD(P)H dehydrogenase (quinone): azoR.
  NAD+ => NADP+. ATP + NAD+ <=> ADP + NADP+ (R00104, EC 2.7.1.23). Catalysed by NAD+ kinase: Mpt1_c01280.
  6-Hydroxymethyl-7,8-dihydropterin diphosphate => N-[(7,8-Dihydropterin-6-yl)methyl]-4-(beta-D-ribofuranosyl)aniline 5'-phosphate. 6-Hydroxymethyl-7,8-dihydropterin diphosphate + 4-(beta-D-Ribofuranosyl)aniline 5'-phosphate <=> N-[(7,8-Dihydropterin-6-yl)methyl]-4-(beta-D-ribofuranosyl)aniline 5'-phosphate + Diphosphate (R10339, EC 2.5.1.105). Catalysed by 7,8-dihydropterin-6-yl-methyl-4-(beta-D-ribofuranosyl)aminobenzene 5'-phosphate synthase: Mpt1_c14470.
  Tetrahydrofolate <=> THF-L-glutamate. ATP + Tetrahydrofolate + L-Glutamate <=> ADP + Orthophosphate + THF-L-glutamate (R00942, EC 6.3.2.17). Catalysed by dihydrofolate synthase / folylpolyglutamate synthase: murE.
  4-Amino-5-hydroxymethyl-2-methylpyrimidine => 4-Amino-2-methyl-5-(phosphooxymethyl)pyrimidine. ATP + 4-Amino-5-hydroxymethyl-2-methylpyrimidine <=> ADP + 4-Amino-2-methyl-5-(phosphooxymethyl)pyrimidine (R03471, EC 2.7.1.49). Catalysed by hydroxymethylpyrimidine kinase / phosphomethylpyrimidine kinase / thiamine-phosphate diphosphorylase: thiDN.
  Pyridoxal <=> Pyridoxal phosphate. ATP + Pyridoxal <=> ADP + Pyridoxal phosphate (R00174, EC 2.7.1.35). Catalysed by pyridoxine kinase: pdxK (Mpt1_c04480).
  L-Methionine => S-Adenosyl-L-methionine. Orthophosphate + Diphosphate + S-Adenosyl-L-methionine <=> ATP + L-Methionine + H2O (R00177, EC 2.5.1.6). Catalysed by S-adenosylmethionine synthetase: mat (Mpt1_c03890).
  Nicotinamide => Nicotinate. Nicotinamide + H2O <=> Nicotinate + Ammonia (R01268, EC 3.5.1.19). Catalysed by nicotinamidase/pyrazinamidase: Mpt1_c10030.
  Nicotinate => Nicotinate D-ribonucleotide. Nicotinate D-ribonucleotide + Diphosphate + ADP + Orthophosphate <=> Nicotinate + 5-Phospho-alpha-D-ribose 1-diphosphate + ATP + H2O + H+ (R01724, EC 6.3.4.21). Catalysed by nicotinate phosphoribosyltransferase: Mpt1_c03950.
  Cob(I)alamin => Cobamide coenzyme. ATP + Cob(I)alamin <=> Triphosphate + Cobamide coenzyme (R01492, EC 2.5.1.17). Catalysed by cob(I)alamin adenosyltransferase: Mpt1_c03460.
  Pyridoxine <=> Pyridoxine phosphate. ATP + Pyridoxine <=> ADP + Pyridoxine phosphate (R01909, EC 2.7.1.35). Catalysed by pyridoxine kinase: pdxK.
  L-Cysteine => [Enzyme]-S-sulfanylcysteine. [Enzyme]-cysteine + L-Cysteine <=> [Enzyme]-S-sulfanylcysteine + L-Alanine (R07460, EC 2.8.1.7). Catalysed by cysteine desulfurase: iscS2 (Mpt1_c05950).
  THF-polyglutamate <=> THF-polyglutamate. ATP + THF-polyglutamate(n) + L-Glutamate <=> ADP + Orthophosphate + THF-polyglutamate(n+1) (R04241, EC 6.3.2.17). Catalysed by dihydrofolate synthase / folylpolyglutamate synthase: murE.

Modules complete in this genome
  Thiamine biosynthesis, prokaryotes, AIR (+ DXP/tyrosine) => TMP/TPP (M00127)
  Adenine ribonucleotide biosynthesis, IMP => ADP,ATP (M00049)
  De novo pyrimidine biosynthesis, glutamine (+ PRPP) => UMP (M00051)
  C1-unit interconversion, prokaryotes (M00140)
